BC03_78 (blhansen/GEM_method_review): Folate Metabolism
Organism: an organism or community that the file does not name
4 reactions and 4 genes.
The model file names no subsystems; reactions are grouped by the subsystem or pathway that their identifiers have in BiGG, VMH, KEGG or MetaCyc, so a group may be only a fragment of its pathway.

1. methylenetetrahydrofolate dehydrogenase (NAD) (MTHFD2), EC 1.5.1.15
   (6R)-5,10-methylenetetrahydrofolate(2-) + NAD(1-) <=> (6R)-5,10-methenyltetrahydrofolate + NADH(2-)  (cytoplasm)
   Genes: HGNC:31865 or HGNC:7434

2. methenyltetrahydrofolate cyclohydrolase (MTHFC), EC 1.5.1.15, 3.5.4.9
   H2O + (6R)-5,10-methenyltetrahydrofolate <=> 10-formyltetrahydrofolate(2-) + H+  (cytoplasm)
   Genes: HGNC:7432

3. methylenetetrahydrofolate dehydrogenase (NADP), mitochondrial (MTHFDm), EC 1.5.1.5
   (6R)-5,10-methylenetetrahydrofolate(2-) + NADP(3-) <=> (6R)-5,10-methenyltetrahydrofolate + NADPH(4-)  (mitochondrion)
   Genes: HGNC:21055 or HGNC:7432 or HGNC:7434

4. methenyltetrahydrifikate cyclohydrolase, mitochondrial (MTHFCm), EC 1.5.1.15, 3.5.4.9
   H2O + (6R)-5,10-methenyltetrahydrofolate <=> 10-formyltetrahydrofolate(2-) + H+  (mitochondrion)
   Genes: HGNC:21055 or HGNC:7434

Genes: HGNC:7432, HGNC:21055, HGNC:7434, HGNC:31865